Lactobacillus pontis DSM 8475 (Tjmoutinho/Lactobacillus): genome-scale metabolic model of Limosilactobacillus pontis DSM 8475
File 1423794.3.xml in the GitHub repository Tjmoutinho/Lactobacillus.

The model has 904 reactions, 1001 metabolites and 426 genes. Metabolites by compartment: cytosol 928, extracellular 73.
The model file names no subsystems; reactions are grouped by the subsystem or pathway that their identifiers have in BiGG, VMH, KEGG or MetaCyc, so a group may be only a fragment of its pathway.

Subsystems (reactions, genes):
- Reactions with no subsystem: 246, 187
- Transport: 76, 44
- Exchange and demand reactions: 74, 0
- Purine metabolism: 47, 42
- Pyrimidine metabolism: 41, 32
- Glycolysis / Gluconeogenesis: 19, 30
- Galactose metabolism: 17, 14
- Arginine and proline metabolism: 16, 10
- Porphyrin and chlorophyll metabolism: 16, 2
- Glycine, serine and threonine metabolism: 14, 19
- Fatty acid elongation: 13, 4
- Pentose phosphate pathway: 13, 17
- Pantothenate and CoA biosynthesis: 11, 6
- Amino sugar and nucleotide sugar metabolism: 11, 14
- Cysteine and methionine metabolism: 9, 11
- Glycerophospholipid metabolism: 9, 6
- One carbon pool by folate: 9, 6
- Terpenoid backbone biosynthesis: 9, 8
- Propanoate metabolism: 8, 10
- Alanine, aspartate and glutamate metabolism: 8, 10
- Thiamine metabolism: 8, 8
- Folate biosynthesis: 8, 3
- Nicotinate and nicotinamide metabolism: 8, 9
- Peptidoglycan biosynthesis: 7, 4
- Lysine biosynthesis: 7, 4
- Pyruvate metabolism: 7, 13
- Naphthalene degradation: 7, 8
- Ubiquinone and other terpenoid-quinone biosynthesis: 7, 3
- Starch and sucrose metabolism: 6, 4
- Pentose and glucuronate interconversions: 6, 11
- Fructose and mannose metabolism: 6, 6
- Anthocyanin biosynthesis: 6, 1
- Valine, leucine and isoleucine degradation: 6, 4
- Glyoxylate and dicarboxylate metabolism: 6, 4
- Glycerolipid metabolism: 5, 11
- Glutathione metabolism: 4, 5
- Ascorbate and aldarate metabolism: 4, 3
- Streptomycin biosynthesis: 4, 5
- Atrazine degradation: 4, 3
- Geraniol degradation: 4, 4
- Retinol metabolism: 4, 8
- Primary bile acid biosynthesis: 4, 4
- Histidine metabolism: 4, 6
- Sphingolipid metabolism: 3, 2
- Riboflavin metabolism: 3, 2
- alpha-Linolenic acid metabolism: 3, 3
- Taurine and hypotaurine metabolism: 3, 3
- Fatty Acid Degradation: 3, 11
- Butanoate metabolism: 3, 3
- Drug metabolism - cytochrome P450: 3, 7
- D-Glutamine and D-glutamate metabolism: 3, 3
- Benzoate degradation: 2, 3
- Limonene and pinene degradation: 2, 1
- Citrate cycle (TCA cycle): 2, 2
- Vitamin B6 metabolism: 2, 1
- Phenylalanine, tyrosine and tryptophan biosynthesis: 2, 1
- Inositol phosphate metabolism: 2, 1
- Phenylalanine metabolism: 2, 4
- Steroid biosynthesis: 2, 1
- Ether lipid metabolism: 2, 1
- superpathway of chorismate metabolism: 2, 1
- Polycyclic aromatic hydrocarbon degradation: 2, 1
- Lysine degradation: 2, 1
- Chloroalkane and chloroalkene degradation: 2, 7
- Tryptophan metabolism: 2, 1
- Carbon fixation in photosynthetic organisms: 2, 2
- D-Alanine metabolism: 2, 2
- Carotenoid biosynthesis: 2, 2
- Glycosphingolipid biosynthesis - ganglio series: 2, 2
- Drug metabolism - other enzymes: 2, 2
- Fatty acid biosynthesis: 2, 0
- Biosynthesis of siderophore group nonribosomal peptides: 1, 1
- S-adenosyl-L-methionine cycle I: 1, 1
- Methane metabolism: 1, 2
- (aminomethyl)phosphonate degradation: 1, 1
- Phosphonate and phosphinate metabolism: 1, 1
- pyruvate fermentation to opines: 1, 1
- L-proline biosynthesis II (from arginine): 1, 1
- fructan biosynthesis: 1, 2
- citrate lyase activation: 1, 1
- Clavulanic acid biosynthesis: 1, 2
- acetyl-CoA fermentation to butanoate II: 1, 2
- Synthesis and degradation of ketone bodies: 1, 1
- 1,3-propanediol biosynthesis (engineered): 1, 1
- Lipoic acid metabolism: 1, 3
- succinoglycan biosynthesis: 1, 1
- Selenocompound metabolism: 1, 1
- Flavone and flavonol biosynthesis: 1, 1
- rubber biosynthesis: 1, 1
- beta-Alanine metabolism: 1, 1
- Nitrogen metabolism: 1, 1
- sophoraflavanone G biosynthesis: 1, 1
- Valine, leucine and isoleucine biosynthesis: 1, 1
- heterolactic fermentation: 1, 2
- ATP biosynthesis: 1, 4
- Lipopolysaccharide biosynthesis: 1, 1
- superpathway of methylglyoxal degradation: 1, 4
- dibenzothiophene desulfurization: 1, 1
- lactose degradation II: 1, 1
- Toluene degradation: 1, 3
- Cyanoamino acid metabolism: 1, 1
- Metabolism of xenobiotics by cytochrome P450: 1, 7
- L-lysine biosynthesis V: 1, 1
- C5-Branched dibasic acid metabolism: 1, 1
- Tyrosine metabolism: 1, 7
- sedoheptulose bisphosphate bypass: 1, 2
- pentose phosphate pathway (oxidative branch) I: 1, 1
- 2'-deoxymugineic acid phytosiderophore biosynthesis: 1, 1
- superpathway of pentose and pentitol degradation: 1, 2
- L-isoleucine degradation I: 1, 0
- Sulfur metabolism: 1, 0
- poly(ribitol phosphate) wall teichoic acid biosynthesis I (B. subtilis): 1, 0
- enterobacterial common antigen biosynthesis: 1, 0

Biomass reaction GramPositiveBiomass auto biomass: 41.2914 ATP + 0.00793966 NAD + 0.00793966 NADP + 0.00793966 CoA + 0.00793966 FAD + 0.00793966 Pyridoxal phosphate + 0.00793966 S-Adenosyl-L-methionine + 0.261005 L-Glutamate + 0.00793966 Heme + 0.00793966 Mn2+ + 0.409331 Glycine + 0.00793966 Zn2+ + 0.267561 L-Alanine + 0.0424026 GTP + 0.323695 L-Lysine + 0.148326 L-Aspartate + 0.00793966 GSH + 0.00793966 Sulfate + 0.193398 L-Arginine + 0.0261242 CTP + 0.261005 L-Glutamine + 0.216753 L-Serine + 0.00793966 TPP + 0.00793966 Cu2+ + 0.113498 L-Methionine + 0.0282247 UTP + 0.00793966 Ca2+ + 0.0544956 L-Tryptophan + 0.176189 L-Phenylalanine + 41.257 H+ + 0.11104 L-Tyrosine + 0.056954 L-Cysteine + 0.00793966 Tetrahydrofolate + 0.00793966 Cl- + 0.34746 L-Leucine + 0.0125333 dATP + 0.00793966 Putrescine + 0.0819482 L-Histidine + 0.161028 L-Proline + 0.148326 L-Asparagine + 0.00793966 Co2+ + 0.307716 L-Valine + 0.186842 L-Threonine + 0.00793966 Calomide + 0.00793966 10-Formyltetrahydrofolate + 0.00793966 K+ + 0.00793966 Riboflavin + 0.0143391 dGTP + 0.00793966 Mg + 0.00793966 Spermidine + 0.270429 L-Isoleucine + 0.00793966 5-Methyltetrahydrofolate + 0.0143391 dCTP + 0.0125333 TTP + 0.00793966 Siroheme + 0.00180606 Bactoprenyl diphosphate + 0.00793966 Fe2+ + 0.00793966 fe3 + 0.00180606 tcam + 0.00793966 ACP + 0.00793966 2-Demethylmenaquinone 8 + 0.00793966 Menaquinone 8 + 0.00858713 phosphatidylethanolamine dioctadecanoyl + 0.00858713 Phosphatidylglycerol dioctadecanoyl + 0.00793966 Ubiquinone-8 + 0.00180606 Peptidoglycan polymer (n subunits) + 0.00180606 glycerol teichoic acid (n=45), linked, unsubstituted + 0.00180606 glycerol teichoic acid (n=45), linked, D-ala substituted + 0.00180606 glycerol teichoic acid (n=45), linked, glucose substituted + 0.00858713 Diisoheptadecanoylphosphatidylethanolamine + 0.00858713 Dianteisoheptadecanoylphosphatidylethanolamine + 0.00858713 Diisoheptadecanoylphosphatidylglycerol + 0.00858713 Dianteisoheptadecanoylphosphatidylglycerol + 0.00180606 Stearoyllipoteichoic acid (n=24), linked, unsubstituted + 0.00180606 Isoheptadecanoyllipoteichoic acid (n=24), linked, unsubstituted + 0.00180606 Anteisoheptadecanoyllipoteichoic acid (n=24), linked, unsubstituted + 0.00180606 Stearoyllipoteichoic acid (n=24), linked, glucose substituted + 0.00180606 Isoheptadecanoyllipoteichoic acid (n=24), linked, glucose substituted + 0.00180606 Anteisoheptadecanoyllipoteichoic acid (n=24), linked, glucose substituted + 0.00180606 Stearoyllipoteichoic acid (n=24), linked, N-acetyl-D-glucosamine + 0.00180606 Isoheptadecanoyllipoteichoic acid (n=24), linked, N-acetyl-D-glucosamine + 0.00180606 Anteisoheptadecanoyllipoteichoic acid (n=24), linked, N-acetyl-D-glucosamine + 0.00180606 Stearoyllipoteichoic acid (n=24), linked, D-alanine substituted + 0.00180606 Isoheptadecanoyllipoteichoic acid (n=24), linked, D-alanine substituted + 0.00180606 Anteisoheptadecanoyllipoteichoic acid (n=24), linked, D-alanine substituted + 0.00858713 Stearoylcardiolipin (B. subtilis) + 0.00858713 Isoheptadecanoylcardiolipin (B. subtilis) + 0.00858713 Anteisoheptadecanoylcardiolipin (B. subtilis) + Protein biosynthesis + DNA replication + RNA transcription => 45.354 H2O + 41.257 ADP + 41.2491 Phosphate + 0.184891 PPi + 0.00793966 Dimethylbenzimidazole + 0.00793966 Cobinamide + Biomass + 0.00793966 apo-ACP + 0.00722423 Peptidoglycan polymer (n-1 subunits)